One subsystem of SRR9222456.asm1 (Gibbons-Lab/2021_microbiome_course_data), a genome-scale metabolic model of an organism or community that the file does not name: 182 reactions and 160 genes (part 1 of 2).
The model file names no subsystems; reactions are grouped by the subsystem or pathway that their identifiers have in BiGG, VMH, KEGG or MetaCyc, so a group may be only a fragment of its pathway.

1. 2  hydroxymethyl phenol transport inout via proton symport
   2 Hydroxymethyl phenol [extracellular space] + H+ [extracellular space] <=> 2 Hydroxymethyl phenol [cytosol] + H+ [cytosol]
   MetaNetX MNXR94804

2. 2-Oxobutanoate transport (transport mechanism unknown - evidence from biolog data)
   2-Oxobutanoate [extracellular space] <=> 2-Oxobutanoate [cytosol]

3. 2 Phosphoglycolate transport inout via proton symport
   2-Phosphoglycolate [extracellular space] + H+ [extracellular space] <=> 2-Phosphoglycolate [cytosol] + H+ [cytosol]
   MetaNetX MNXR94822

4. 3  CMP transport in via proton symport
   3 CMP [extracellular space] + H+ [extracellular space] => 3 CMP [cytosol] + H+ [cytosol]
   MetaNetX MNXR94860

5. 3 methylbutanoic acid transport H symport
   3 methylbutanoic acid [cytosol] + H+ [cytosol] <=> 3 methylbutanoic acid [extracellular space] + H+ [extracellular space]

6. 3  UMP transport in via proton symport
   3 UMP [extracellular space] + H+ [extracellular space] => 3 UMP [cytosol] + H+ [cytosol]
   MetaNetX MNXR94982

7. MNXR68734
   4-Hydroxy-benzyl alcohol [extracellular space] <=> 4-Hydroxy-benzyl alcohol [cytosol]

8. Trans-4-Hydroxy-L-proline transport (transport mechanism unknown - evidence from biolog data)
   Trans 4 Hydroxy L proline [extracellular space] <=> Trans 4 Hydroxy L proline [cytosol]

9. N-Acetyl-D-glucosamine transport via PEP:Pyr PTS
   N-Acetyl-D-glucosamine [extracellular space] + Phosphoenolpyruvate [cytosol] => N-Acetyl-D-glucosamine 6-phosphate [cytosol] + Pyruvate [cytosol]
   Genes: k79_100_77 or (k79_45_21 and k79_45_22) or (k79_128_94 and k79_45_21 and k79_45_22) or (k79_128_94 and k79_45_19 and k79_45_21 and k79_45_22)
   MetaNetX MNXR95253

10. Galactose transport via PTS
   D-Galactose [extracellular space] + Phosphoenolpyruvate [cytosol] <=> D-Galactose 6-phosphate [cytosol] + Pyruvate [cytosol]
   Genes: k79_119_2 and k79_45_21 and k79_45_22

11. Lactose transport via PEP:Pyr PTS
   Lactose [extracellular space] + Phosphoenolpyruvate [cytosol] <=> Lactose-6-phosphate [cytosol] + Pyruvate [cytosol]
   Genes: k79_119_2
   MetaNetX MNXR101001

12. Adenosine transport in via proton symport
   Adenosine [extracellular space] + H+ [extracellular space] => Adenosine [cytosol] + H+ [cytosol]
   Genes: k79_128_58
   Rhea 29987, 29988; MetaNetX MNXR95461

13. L-alanine transport via ABC system
   L-Alanine [extracellular space] + ATP [cytosol] + H2O [cytosol] => ADP [cytosol] + L-Alanine [cytosol] + H+ [cytosol] + Phosphate [cytosol]
   Genes: k79_104_9 or k79_128_35 or k79_36_10 or k79_6_6 or (k79_77_26 and k79_88_18)
   MetaNetX MNXR95703

14. Arbutin transport via PEPPyr PTS
   Arbutin [extracellular space] + Phosphoenolpyruvate [cytosol] => Arbutin 6-phosphate [cytosol] + Pyruvate [cytosol]
   Genes: (k79_45_20 and k79_45_22) or (k79_45_21 and k79_45_22) or (k79_100_77 and k79_45_21 and k79_45_22)
   Rhea 34943, 34944; MetaNetX MNXR95932

15. L-arabinose transport via ABC system, EC 3.6.3.17
   L-Arabinose [extracellular space] + ATP [cytosol] + H2O [cytosol] => ADP [cytosol] + L-Arabinose [cytosol] + H+ [cytosol] + Phosphate [cytosol]
   Genes: k79_109_46 and k79_134_33
   MetaNetX MNXR95935

16. L-arabinose transport via proton symport
   L-Arabinose [extracellular space] + H+ [extracellular space] => L-Arabinose [cytosol] + H+ [cytosol]
   Genes: k79_100_131 or k79_134_38
   MetaNetX MNXR95936

17. L-ascorbate transport via PEP:Pyr PTS
   L-Ascorbate [extracellular space] + Phosphoenolpyruvate [cytosol] => L-ascorbate-6-phosphate [cytosol] + Pyruvate [cytosol]
   Genes: k79_45_21 and k79_45_22

18. L-aspartate transport via ABC system, EC 3.6.3.21
   L-Aspartate [extracellular space] + ATP [cytosol] + H2O [cytosol] => ADP [cytosol] + L-Aspartate [cytosol] + H+ [cytosol] + Phosphate [cytosol]
   Genes: k79_104_9 or k79_128_35 or k79_36_10 or k79_6_6 or (k79_6_5 and k79_6_6) or (k79_152_20 and k79_36_11 and k79_46_77)
   Rhea 29039, 29040; MetaNetX MNXR96103

19. L aspartate reversible transport via proton symport
   L-Aspartate [extracellular space] + H+ [extracellular space] => L-Aspartate [cytosol] + H+ [cytosol]
   Genes: k79_19_107 or k79_83_55
   MetaNetX MNXR96106

20. Biotin ABC transporter
   ATP [cytosol] + Biotin [extracellular space] + H2O [cytosol] => ADP [cytosol] + Biotin [cytosol] + H+ [cytosol] + Phosphate [cytosol]
   Genes: k79_16_57 and k79_73_58 and k79_73_59 and k79_73_60

21. Calcium efflux  via ABC system, EC 3.6.3.8
   ATP [cytosol] + Calcium [cytosol] + H2O [cytosol] => ADP [cytosol] + Calcium [extracellular space] + H+ [cytosol] + Phosphate [cytosol]
   Genes: k79_109_43 or k79_21_9
   Rhea 18105, 18106; MetaNetX MNXR96435

22. Calcium transport inout via proton antiporter
   Calcium [cytosol] + H+ [extracellular space] => Calcium [extracellular space] + H+ [cytosol]
   Genes: k79_83_40
   MetaNetX MNXR96437

23. Cadmium transport out via ABC system, EC 3.6.3.3, 3.6.3.46
   ATP [cytosol] + Cadmium [cytosol] + H2O [cytosol] => ADP [cytosol] + Cadmium [extracellular space] + H+ [cytosol] + Phosphate [cytosol]
   Genes: k79_100_107 or k79_100_91
   Rhea 12132, 12133; MetaNetX MNXR96495

24. Cellobiose transport via ATP transporter
   ATP [cytosol] + Cellobiose [extracellular space] + H2O [cytosol] => ADP [cytosol] + Cellobiose [cytosol] + H+ [cytosol] + Phosphate [cytosol]
   Genes: k79_110_19
   MetaNetX MNXR96587

25. Choline sulfate transport in via ABC system
   ATP [cytosol] + Choline sulfate [extracellular space] + H2O [cytosol] => ADP [cytosol] + Choline sulfate [cytosol] + H+ [cytosol] + Phosphate [cytosol]
   Genes: k79_100_134 or k79_14_23
   MetaNetX MNXR96706

26. COAt
   Coenzyme A [extracellular space] <=> Coenzyme A [cytosol]
   MetaNetX MNXR96815

27. L-carnitine transport via ABC system
   ATP [cytosol] + L-Carnitine [extracellular space] + H2O [cytosol] => ADP [cytosol] + L-Carnitine [cytosol] + H+ [cytosol] + Phosphate [cytosol]
   Genes: k79_100_134 or k79_14_23
   Rhea 38719, 38720; MetaNetX MNXR96905

28. L-cysteine transport via ABC system, EC 3.6.3.21
   ATP [cytosol] + L-Cysteine [extracellular space] + H2O [cytosol] => ADP [cytosol] + L-Cysteine [cytosol] + H+ [cytosol] + Phosphate [cytosol]
   Genes: k79_104_9 or k79_128_35 or k79_36_10 or k79_6_6 or (k79_104_9 and k79_36_10)
   Rhea 29783, 29784; MetaNetX MNXR97025

29. Cytidine transport in via proton symport
   Cytidine [extracellular space] + H+ [extracellular space] => Cytidine [cytosol] + H+ [cytosol]
   Genes: k79_128_58
   Rhea 29983, 29984; MetaNetX MNXR97044

30. Major Facilitator(MFS) TCDB:2.A.1.14.6
   Chloride [extracellular space] <=> Chloride [cytosol]
   Genes: k79_148_47
   Rhea 29823, 29824; MetaNetX MNXR96797

31. D-alanine transport via proton symport
   D-Alanine [extracellular space] + H+ [extracellular space] => D-Alanine [cytosol] + H+ [cytosol]
   Genes: k79_109_25 or k79_143_1
   Rhea 28903, 28904; MetaNetX MNXR97135

32. Dodecanoate transport via proton symport
   Dodecanoate (n-C12:0) [periplasm] + H+ [periplasm] => Dodecanoate (n-C12:0) [cytosol] + H+ [cytosol]
   MetaNetX MNXR97210

33. Dextrin transport in via proton symport
   Dextrin [extracellular space] + H+ [extracellular space] => Dextrin [cytosol] + H+ [cytosol]
   MetaNetX MNXR97260

34. Diacetyl diffusion
   Diacetyl [cytosol] <=> Diacetyl [extracellular space]

35. Dipeptide transport via ABC system  ala asp
   Ala L asp L [extracellular space] + ATP [cytosol] + H2O [cytosol] => ADP [cytosol] + Ala L asp L [cytosol] + H+ [cytosol] + Phosphate [cytosol]
   Genes: k79_73_41 and k79_73_42 and k79_73_43 and k79_82_9
   Rhea 37263, 37264; MetaNetX MNXR97467

36. Dipeptide transport via ABC system  gly glu
   ATP [cytosol] + Gly glu L [extracellular space] + H2O [cytosol] => ADP [cytosol] + Gly glu L [cytosol] + H+ [cytosol] + Phosphate [cytosol]
   Genes: k79_73_41 and k79_73_42 and k79_73_43 and k79_82_9
   MetaNetX MNXR97468

37. Dipeptide transport via ABC system  met ala
   ATP [cytosol] + H2O [cytosol] + Met L ala L C8H16N2O3S [extracellular space] => ADP [cytosol] + H+ [cytosol] + Met L ala L C8H16N2O3S [cytosol] + Phosphate [cytosol]
   Genes: k79_73_41 and k79_73_42 and k79_73_43 and k79_82_9
   MetaNetX MNXR97470

38. Dipeptide transport via ABC system  gly asp
   ATP [cytosol] + Gly asp L [extracellular space] + H2O [cytosol] => ADP [cytosol] + Gly asp L [cytosol] + H+ [cytosol] + Phosphate [cytosol]
   Genes: k79_73_41 and k79_73_42 and k79_73_43 and k79_82_9
   MetaNetX MNXR142734

39. Dipeptide transport via ABC system  gly pro L
   ATP [cytosol] + Gly pro L C7H12N2O3 [extracellular space] + H2O [cytosol] => ADP [cytosol] + Gly pro L C7H12N2O3 [cytosol] + H+ [cytosol] + Phosphate [cytosol]
   Genes: k79_73_41 and k79_73_42 and k79_73_43 and k79_82_9
   MetaNetX MNXR97472

40. Dipeptide transport via ABC system  cgly
   ATP [cytosol] + Cys Gly [extracellular space] + H2O [cytosol] => ADP [cytosol] + Cys Gly [cytosol] + H+ [cytosol] + Phosphate [cytosol]
   Genes: k79_73_41 and k79_73_42 and k79_73_43 and k79_82_9
   MetaNetX MNXR96656

41. Dipeptide transport via ABC system  ala glu
   Ala L glu L [extracellular space] + ATP [cytosol] + H2O [cytosol] => ADP [cytosol] + Ala L glu L [cytosol] + H+ [cytosol] + Phosphate [cytosol]
   Genes: k79_73_41 and k79_73_42 and k79_73_43 and k79_82_9
   MetaNetX MNXR97474

42. Dipeptide transport via ABC system  gly asn
   ATP [cytosol] + Gly asn L [extracellular space] + H2O [cytosol] => ADP [cytosol] + Gly asn L [cytosol] + H+ [cytosol] + Phosphate [cytosol]
   Genes: k79_73_41 and k79_73_42 and k79_73_43 and k79_82_9
   MetaNetX MNXR97479

43. 5-Deoxy-D-ribose transport by diffusion
   5'-deoxyribose [cytosol] => 5'-deoxyribose [extracellular space]

44. D-serine transport via proton symport
   H+ [extracellular space] + D-Serine [extracellular space] => H+ [cytosol] + D-Serine [cytosol]
   Genes: k79_143_1
   MetaNetX MNXR97798

45. 1-deoxy-d-xyluose transport
   1-deoxy-D-xylulose [extracellular space] <=> 1-deoxy-D-xylulose [periplasm]
   Rhea 28446, 28447; MetaNetX MNXR97833

46. Iron (II) transport via ABC system
   ATP [cytosol] + Fe2+ [extracellular space] + H2O [cytosol] => ADP [cytosol] + Fe2+ [cytosol] + H+ [cytosol] + Phosphate [cytosol]
   Genes: k79_19_83 or k79_60_4 or k79_77_38 or k79_77_39 or k79_77_40 or k79_77_41 or (k79_122_22 and k79_122_23) or (k79_60_3 and k79_60_4) or (k79_122_21 and k79_122_22 and k79_122_23) or (k79_122_21 and k79_122_22 and k79_122_24)
   MetaNetX MNXR99504

47. Iron transport from ferric-dicitrate via ABC system
   ATP [cytosol] + Fe(III)dicitrate [extracellular space] + H2O [cytosol] => ADP [cytosol] + 2 Citrate [cytosol] + Iron (Fe3+) [cytosol] + H+ [cytosol] + Phosphate [cytosol]
   Genes: k79_122_22 and k79_122_24

48. Iron (III) transport via ABC system, EC 3.6.3.30
   ATP [cytosol] + Iron (Fe3+) [extracellular space] + H2O [cytosol] => ADP [cytosol] + Iron (Fe3+) [cytosol] + H+ [cytosol] + Phosphate [cytosol]
   Genes: k79_100_10 or k79_100_11 or k79_100_49 or k79_138_28 or k79_63_24 or (k79_100_10 and k79_100_11) or (k79_100_10 and k79_100_49) or (k79_100_11 and k79_138_28) or (k79_100_49 and k79_138_28) or (k79_122_21 and k79_122_22)
   Rhea 12332, 12333; MetaNetX MNXR99525

49. Iron  III  dicitrate transport via ABC system
   ATP [cytosol] + 2 Citrate [extracellular space] + Iron (Fe3+) [extracellular space] + H2O [cytosol] => ADP [cytosol] + 2 Citrate [cytosol] + Iron (Fe3+) [cytosol] + H+ [cytosol] + Phosphate [cytosol]
   Genes: k79_122_23 or (k79_100_10 and k79_100_11) or (k79_122_22 and k79_122_23)
   MetaNetX MNXR99538

50. Formate transport in via proton symport
   Formate [extracellular space] + H+ [extracellular space] => Formate [cytosol] + H+ [cytosol]
   Genes: k79_105_6
   MetaNetX MNXR99621

51. D-fructose transport via PEP:Pyr PTS
   D-Fructose [extracellular space] + Phosphoenolpyruvate [cytosol] => D-Fructose 1-phosphate [cytosol] + Pyruvate [cytosol]
   Genes: k79_138_44 or k79_46_16 or (k79_45_21 and k79_45_22) or (k79_65_18 and k79_65_20) or (k79_65_19 and k79_65_20) or (k79_65_19 and k79_97_7) or (k79_45_21 and k79_45_22 and k79_46_16) or (k79_45_21 and k79_45_22 and k79_65_19) or (k79_45_21 and k79_45_22 and k79_65_20) or (k79_65_18 and k79_65_19 and k79_65_20) or (k79_45_21 and k79_45_22 and k79_65_18 and k79_65_19 and k79_65_20)
   MetaNetX MNXR99661

52. Fumarate reversible transport via symport
   Fumarate [extracellular space] + H+ [extracellular space] => Fumarate [cytosol] + H+ [cytosol]
   Genes: k79_19_107
   MetaNetX MNXR99713

53. Galactarate transport in via proton symport
   D Galactarate [extracellular space] + H+ [extracellular space] => D Galactarate [cytosol] + H+ [cytosol]
   MetaNetX MNXR99962

54. D-Galactarate transport (transport mechanism unknown - evidence from biolog data)
   D-Galactarate [extracellular space] <=> D-Galactarate [cytosol]

55. Galactomannan transport via ABC system
   ATP [cytosol] + Galactomannan(n=4 repeat units mannose, alpha-1,4 man) [extracellular space] + H2O [cytosol] => ADP [cytosol] + Galactomannan(n=4 repeat units mannose, alpha-1,4 man) [cytosol] + H+ [cytosol] + Phosphate [cytosol]
   Genes: k79_109_96 and k79_110_17 and k79_73_41 and k79_73_43 and k79_82_11
   MetaNetX MNXR99989

56. Galactomannan transport via ABC system
   ATP [cytosol] + Galactomannan(n=6 repeat units mannose, alpha-1,4 man) [extracellular space] + H2O [cytosol] => ADP [cytosol] + Galactomannan(n=6 repeat units mannose, alpha-1,4 man) [cytosol] + H+ [cytosol] + Phosphate [cytosol]
   Genes: k79_109_96 and k79_110_17 and k79_73_41 and k79_73_43 and k79_82_11
   MetaNetX MNXR99994

57. Galactitol transport via PEP:Pyr PTS
   Galactitol [extracellular space] + Phosphoenolpyruvate [cytosol] => Galactitol 1-phosphate [cytosol] + Pyruvate [cytosol]
   Genes: k79_45_21 and k79_45_22
   MetaNetX MNXR100018

58. D-galacturonate transport via proton symport, reversible
   D-Galacturonate [extracellular space] + H+ [extracellular space] => D-Galacturonate [cytosol] + H+ [cytosol]
   Genes: k79_19_43
   MetaNetX MNXR100020

59. D-galactose transport via ABC system, EC 3.6.3.17
   ATP [cytosol] + D-Galactose [extracellular space] + H2O [cytosol] => ADP [cytosol] + D-Galactose [cytosol] + H+ [cytosol] + Phosphate [cytosol]
   Genes: k79_37_1 and k79_37_2
   MetaNetX MNXR100023

60. D galactose transport in via proton symport
   D-Galactose [extracellular space] + H+ [extracellular space] => D-Galactose [cytosol] + H+ [cytosol]
   Genes: k79_134_38
   Rhea 29019, 29020; MetaNetX MNXR100026

61. D-glucosamine transport via PEP:Pyr PTS
   D-Glucosamine [extracellular space] + Phosphoenolpyruvate [cytosol] => D-Glucosamine 6-phosphate [cytosol] + Pyruvate [cytosol]
   Genes: k79_100_77 or k79_134_23 or (k79_45_21 and k79_45_22) or (k79_45_19 and k79_45_21 and k79_45_22)
   MetaNetX MNXR100034

62. Glucomannan transport via ABC system
   ATP [cytosol] + Glucomannan (n=4 repeat units, glc beta-1,4 man) [extracellular space] + H2O [cytosol] => ADP [cytosol] + Glucomannan (n=4 repeat units, glc beta-1,4 man) [cytosol] + H+ [cytosol] + Phosphate [cytosol]
   Genes: k79_109_96 and k79_110_17 and k79_73_41 and k79_73_43 and k79_82_11
   MetaNetX MNXR100182

63. Glucomannan transport via ABC system
   ATP [cytosol] + Glucomannan (n=6 repeat units, glc beta-1,4 man) [extracellular space] + H2O [cytosol] => ADP [cytosol] + Glucomannan (n=6 repeat units, glc beta-1,4 man) [cytosol] + H+ [cytosol] + Phosphate [cytosol]
   Genes: k79_109_96 and k79_110_17 and k79_73_41 and k79_73_43 and k79_82_11
   MetaNetX MNXR100187

64. D-gluconate transport via proton symport, reversible
   D-Gluconate [extracellular space] + H+ [extracellular space] => D-Gluconate [cytosol] + H+ [cytosol]
   Genes: k79_151_93
   Rhea 28831, 28832; MetaNetX MNXR100209

65. D-glucuronate transport via proton symport, reversible
   D-Glucuronate [extracellular space] + H+ [extracellular space] => D-Glucuronate [cytosol] + H+ [cytosol]
   Genes: k79_19_43
   Rhea 28955, 28956; MetaNetX MNXR100234

66. D-glucose transport via ABC system, EC 3.6.3.17
   ATP [cytosol] + D-Glucose [extracellular space] + H2O [cytosol] => ADP [cytosol] + D-Glucose [cytosol] + H+ [cytosol] + Phosphate [cytosol]
   Genes: (k79_100_130 and k79_134_33) or (k79_134_34 and k79_6_3) or (k79_37_1 and k79_37_2) or (k79_134_32 and k79_134_33 and k79_134_34 and k79_6_3)
   MetaNetX MNXR100236

67. D-glucose transport via PEP:Pyr PTS
   D-Glucose [extracellular space] + Phosphoenolpyruvate [cytosol] => D-Glucose 6-phosphate [cytosol] + Pyruvate [cytosol]
   Genes: k79_100_77 or (k79_45_19 and k79_45_20) or (k79_45_21 and k79_45_22) or (k79_45_19 and k79_45_21 and k79_45_22) or (k79_45_21 and k79_45_22 and k79_65_19) or (k79_45_21 and k79_45_22 and k79_65_20) or (k79_16_74 and k79_45_19 and k79_45_21 and k79_45_22)
   MetaNetX MNXR100237

68. L-glutamine transport via ABC system, EC 3.6.3.21
   ATP [cytosol] + L-Glutamine [extracellular space] + H2O [cytosol] => ADP [cytosol] + L-Glutamine [cytosol] + H+ [cytosol] + Phosphate [cytosol]
   Genes: k79_104_9 or k79_128_35 or k79_14_20 or k79_36_10 or k79_6_6 or (k79_104_9 and k79_36_10) or (k79_104_9 and k79_6_6) or (k79_104_9 and k79_36_10 and k79_6_5) or (k79_152_17 and k79_152_18 and k79_152_19 and k79_152_20)
   Rhea 29895, 29896; MetaNetX MNXR100258

69. Glucan transport via ATP transporter
   ATP [cytosol] + Beta-1,3/1,4-glucan (Barley, n=6, Glc beta1->3,4 Glc) [extracellular space] + H2O [cytosol] => ADP [cytosol] + Beta-1,3/1,4-glucan (Barley, n=6, Glc beta1->3,4 Glc) [cytosol] + H+ [cytosol] + Phosphate [cytosol]
   MetaNetX MNXR100279

70. Glucan transport via ATP transporter
   ATP [cytosol] + Beta-1,3/1,4-glucan (Barley, n=4, Glc beta1->3,4 Glc) [extracellular space] + H2O [cytosol] => ADP [cytosol] + Beta-1,3/1,4-glucan (Barley, n=4, Glc beta1->3,4 Glc) [cytosol] + H+ [cytosol] + Phosphate [cytosol]
   MetaNetX MNXR100280

71. L-glutamate transport via ABC system, EC 3.6.3.21
   ATP [cytosol] + L-Glutamate [extracellular space] + H2O [cytosol] => ADP [cytosol] + L-Glutamate [cytosol] + H+ [cytosol] + Phosphate [cytosol]
   Genes: k79_104_9 or k79_128_35 or k79_36_10 or k79_6_6 or (k79_104_9 and k79_6_6) or (k79_6_5 and k79_6_6) or (k79_152_20 and k79_36_11 and k79_46_77)
   Rhea 29035, 29036; MetaNetX MNXR100299

72. L glutamate transport via proton symport  reversible
   L-Glutamate [extracellular space] + H+ [extracellular space] => L-Glutamate [cytosol] + H+ [cytosol]
   Genes: k79_19_107 or k79_83_55
   MetaNetX MNXR100300

73. Na+/glutamate symport
   L-Glutamate [extracellular space] + Sodium [extracellular space] => L-Glutamate [cytosol] + Sodium [cytosol]
   Genes: k79_19_107 or k79_83_55
   Rhea 29031, 29032; MetaNetX MNXR100285

74. Glycine betaine transport via ABC system
   ATP [cytosol] + Glycine betaine [extracellular space] + H2O [cytosol] => ADP [cytosol] + Glycine betaine [cytosol] + H+ [cytosol] + Phosphate [cytosol]
   Genes: k79_100_134 or k79_53_44 or k79_77_118 or k79_83_83 or (k79_100_134 and k79_138_26)
   Rhea 32783, 32784; MetaNetX MNXR100314

75. Sn-Glycerol 3-phosphate transport via ABC system, EC 3.6.3.20
   ATP [cytosol] + Glycerol 3-phosphate [extracellular space] + H2O [cytosol] => ADP [cytosol] + Glycerol 3-phosphate [cytosol] + H+ [cytosol] + Phosphate [cytosol]
   Genes: (k79_100_131 and k79_6_3 and k79_83_20) or (k79_109_47 and k79_83_19 and k79_83_20)
   Rhea 21668, 21669; MetaNetX MNXR100320

76. Glycine transport via ABC system
   ATP [cytosol] + Glycine [periplasm] + H2O [cytosol] => ADP [cytosol] + Glycine [cytosol] + H+ [cytosol] + Phosphate [cytosol]
   Genes: k79_53_31 or (k79_36_11 and k79_6_6)
   MetaNetX MNXR100367

77. Glutathione transport
   ATP [cytosol] + Reduced glutathione [extracellular space] + H2O [cytosol] => ADP [cytosol] + Reduced glutathione [cytosol] + H+ [cytosol] + Phosphate [cytosol]
   Genes: (k79_104_9 and k79_36_10) or (k79_104_9 and k79_6_6) or (k79_110_20 and k79_73_40) or (k79_110_20 and k79_110_21 and k79_90_3) or (k79_110_21 and k79_73_42 and k79_90_3) or (k79_110_19 and k79_110_20 and k79_110_21 and k79_90_3) or (k79_110_19 and k79_110_21 and k79_73_42 and k79_90_3) or (k79_110_20 and k79_110_21 and k79_73_41 and k79_90_3) or (k79_110_21 and k79_73_41 and k79_73_42 and k79_90_3)

78. H2s transport (diffusion)
   Hydrogen sulfide [cytosol] <=> Hydrogen sulfide [extracellular space]
   Genes: none (spontaneous)
   MetaNetX MNXR100494

79. Bicarbonate transport via ABC
   ATP [cytosol] + H2O [cytosol] + Bicarbonate [extracellular space] => ADP [cytosol] + H+ [cytosol] + Bicarbonate [cytosol] + Phosphate [cytosol]
   Genes: k79_100_134
   MetaNetX MNXR96227

80. Heme transport via ABC system, EC 3.6.3.41
   ATP [cytosol] + H2O [cytosol] + Protoheme [extracellular space] => ADP [cytosol] + H+ [cytosol] + Protoheme [cytosol] + Phosphate [cytosol]
   Genes: k79_100_49 or (k79_122_22 and k79_122_23)
   Rhea 19261, 19262; MetaNetX MNXR100597

81. Hexanesulfonate transport via ABC system
   ATP [cytosol] + H2O [cytosol] + Hexanesulfonate [extracellular space] => ADP [cytosol] + H+ [cytosol] + Hexanesulfonate [cytosol] + Phosphate [cytosol]
   Genes: k79_77_118
   MetaNetX MNXR100620

82. Mercury transport
   Mercury charged 2 [extracellular space] <=> Mercury charged 2 [cytosol]
   Genes: k79_100_90
   Rhea 32815, 32816; MetaNetX MNXR100625

83. L-histidine transport via ABC system, EC 3.6.3.21
   ATP [cytosol] + H2O [cytosol] + L-Histidine [extracellular space] => ADP [cytosol] + H+ [cytosol] + L-Histidine [cytosol] + Phosphate [cytosol]
   Genes: k79_104_9 or k79_128_35 or k79_36_10 or k79_6_6
   Rhea 29891, 29892; MetaNetX MNXR100644

84. Hydroxymethl pyrimidine phosphate ABC transport
   4-Amino-5-hydroxymethyl-2-methylpyrimidine [extracellular space] + ATP [cytosol] + H2O [cytosol] => 4-Amino-5-hydroxymethyl-2-methylpyrimidine [cytosol] + ADP [cytosol] + H+ [cytosol] + Phosphate [cytosol]
   Genes: k79_35_2 or (k79_35_1 and k79_35_2)

85. Hydroquinone transport inout via proton symport
   H+ [extracellular space] + Hydroquinone [extracellular space] <=> H+ [cytosol] + Hydroquinone [cytosol]
   MetaNetX MNXR100703

86. Indoleacetaldehyde transport  extracellular
   Indole 3 acetaldehyde [cytosol] <=> Indole 3 acetaldehyde [extracellular space]
   MetaNetX MNXR100791

87. L-isoleucine transport via ABC system
   ATP [cytosol] + H2O [cytosol] + L-Isoleucine [extracellular space] => ADP [cytosol] + H+ [cytosol] + L-Isoleucine [cytosol] + Phosphate [cytosol]
   Genes: k79_104_9 or k79_128_35 or k79_36_10 or k79_6_6 or (k79_77_26 and k79_88_18)
   Rhea 29819, 29820; MetaNetX MNXR100821

88. L isoleucine reversible transport via proton symport
   H+ [extracellular space] + L-Isoleucine [extracellular space] => H+ [cytosol] + L-Isoleucine [cytosol]
   Genes: k79_128_86
   MetaNetX MNXR100822

89. Myo-Inositol transport (transport mechanism unknown - evidence from biolog data)
   Myo-Inositol [extracellular space] <=> Myo-Inositol [cytosol]

90. Inositol transport in via ABC transport
   ATP [cytosol] + H2O [cytosol] + Myo-Inositol [extracellular space] => ADP [cytosol] + H+ [cytosol] + Myo-Inositol [cytosol] + Phosphate [cytosol]
   Genes: k79_100_132 and k79_109_46
   MetaNetX MNXR100846

91. Inosine transport in via proton symport
   H+ [extracellular space] + Inosine [extracellular space] => H+ [cytosol] + Inosine [cytosol]
   Genes: k79_128_58
   Rhea 29963, 29964; MetaNetX MNXR100850

92. Lactose transport via ABC system (import)
   ATP [cytosol] + H2O [cytosol] + Lactose [extracellular space] => ADP [cytosol] + H+ [cytosol] + Lactose [cytosol] + Phosphate [cytosol]
   Genes: k79_109_97 or (k79_100_130 and k79_134_33) or (k79_25_39 and k79_25_40)
   MetaNetX MNXR101024

93. Cysteate transport via ABC system
   L-Cysteate [extracellular space] + ATP [cytosol] + H2O [cytosol] => L-Cysteate [cytosol] + ADP [cytosol] + H+ [cytosol] + Phosphate [cytosol]
   Genes: k79_77_118
   MetaNetX MNXR101033

94. L-leucine transport via ABC system
   ATP [cytosol] + H2O [cytosol] + L-Leucine [extracellular space] => ADP [cytosol] + H+ [cytosol] + L-Leucine [cytosol] + Phosphate [cytosol]
   Genes: k79_104_9 or k79_128_35 or k79_36_10 or k79_6_6 or (k79_77_26 and k79_88_18)
   Rhea 29807, 29808; MetaNetX MNXR101054

Subsystem: Transport